One subsystem of AGORA2 Clostridioides difficile QCD 23m63, a genome-scale metabolic model of Clostridioides difficile QCD 23m63, version 2.01: 6 reactions and 8 genes.

1. UDP-apiose:apigenin 7-O-beta-D-glucoside 2-O-beta-D-apiofuranosyltransferase
   Apigenin 7-O-beta-D-glucoside + UDP-apiose ⇌ Apigenin 7-O-[beta-D-apiosyl-(1->2)-beta-D-glucoside] + proton + UDP  (cytosol)
   Genes: QAE_RS0213860

2. a-galactosidase (stachyose), EC 3.2.1.22
   Water + Stachyose ⇌ D-Galactose + Raffinose  (cytosol)

3. raffinose hydrolyzing enzyme, EC 3.2.1.26
   Water + Raffinose → D-Fructose + Melibiose  (cytosol)
   Genes: QAE_RS0208955

4. a-galactosidase (melibiose), EC 3.2.1.22
   Water + Melibiose → D-Galactose + D-glucose  (cytosol)

5. sucrose hydrolyzing enzyme, EC 3.2.1.26
   Water + Sucrose → D-Fructose + D-glucose  (cytosol)
   Genes: WP_003416283.1 or QAE_RS0214605 or QAE_RS0212645

6. Vicianin hydrolase
   Benzaldehyde cyanohydrin + Vicianose ⇌ Water + (R)-Vicianin  (cytosol)
   Genes: QAE_RS0204370 or QAE_RS0212350 or QAE_RS0214830

Subsystem: Plant polysaccharide degradation